Pathway: Flagellar assembly - Lacticaseibacillus paracasei subsp. paracasei
KEGG pathway lpap02040
Organism: Lacticaseibacillus paracasei subsp. paracasei (Prokaryotes > Bacteria > Bacilli > Lacticaseibacillus)
Genes are placed on KEGG's reference pathway by orthology. The organism may not use every step.
Class: Cellular Processes > Cell motility

Genes:
* LBPC_0518: ABC transporter substrate binding component [K02424]
* LBPC_1424: RNA polymerase sigma factor RpoD [K03086]
